One subsystem of (+DemandPHBrxns)_Model (EnuhBlaise/Halomonas-elongata-Genome-Scale-Model), a genome-scale metabolic model of an organism or community that the file does not name: 3 reactions and 4 genes.
The model file names no subsystems; reactions are grouped by the subsystem or pathway that their identifiers have in BiGG, VMH, KEGG or MetaCyc, so a group may be only a fragment of its pathway.

1. Acyl-CoA dehydrogenase (butanoyl-CoA), EC 1.3.99.2
   Crotonoyl-CoA + H+ + NADH => Butanoyl-CoA + NAD+  (cytosol)
   Genes: fig_6666666_879901_peg_403

2. Acyl-CoA dehydrogenase (hexanoyl-CoA), EC 1.3.1.44
   H+ + Trans-Hex-2-enoyl-CoA + NADH => Hexanoyl-CoA (n-C6:0CoA) + NAD+  (cytosol)
   Genes: fig_6666666_879901_peg_3738 or fig_6666666_879901_peg_403

3. Fatty acid  CoA ligase  tetradecanoate
   ATP + CoA + Tetradecanoate (n-C14:0) => AMP + Diphosphate + Tetradecanoyl-CoA (n-C14:0CoA)  (cytosol)
   Genes: fig_6666666_879901_peg_1281 or fig_6666666_879901_peg_405

Genes: fig_6666666_879901_peg_403, fig_6666666_879901_peg_3738, fig_6666666_879901_peg_1281, fig_6666666_879901_peg_405

Subsystem: Fatty Acid Degradation